A KEGG organism pathway
Organism: Chlamydia trachomatis F/SWFPminus (Prokaryotes > Bacteria > Chlamydiota > Chlamydia)
Derived from the reference map by orthology, which does not show that the pathway is active here.

[Genes]
* dnaQ2 (SWFP_5821): DNA polymerase III, epsilon chain [K02342; EC 2.7.7.7]
* dnaQ (SWFP_2801): DNA polymerase III, epsilon chain [K02342; EC 2.7.7.7]
* dnaE (SWFP_5921): DNA polymerase III alpha subunit [K02337; EC 2.7.7.7]
* dnaX (SWFP_1971): DNA polymerase III subunit gamma/tau [K02343; EC 2.7.7.7]
* dnaX_1 (SWFP_3591): DNA polymerase III subunit gamma/tau [K02343; EC 2.7.7.7]
* SWFP_0511: conserved hypothetical protein [K02340; EC 2.7.7.7]
* dnaN (SWFP_0811): DNA polymerase III, beta chain [K02338; EC 2.7.7.7]
* dnaB (SWFP_5411): replicative DNA helicase [K02314; EC 5.6.2.3]
* dnaG (SWFP_8711): DNA primase [K02316; EC 2.7.7.101]
* ssb (SWFP_0481): single-strand DNA binding protein [K03111]
* rnhB (SWFP_0301): ribonuclease HII [K03470; EC 3.1.26.4]
* rnhC (SWFP_0081): ribonuclease HIII [K03471; EC 3.1.26.4]
* dnlJ (SWFP_1561): NAD-dependent DNA ligase [K01972; EC 6.5.1.2]

This pathway is DNA replication - Chlamydia trachomatis F/SWFPminus.
KEGG pathway ctfw03030
Class: Genetic Information Processing > Replication and repair
